# Base excision repair - Bdellovibrio bacteriovorus 109J
KEGG pathway bbac03410
Organism: Bdellovibrio bacteriovorus 109J (Prokaryotes > Bacteria > Bdellovibrionota > Bdellovibrio)
Projected from a reference pathway through KEGG orthologs, so not all of it need apply to this organism.
Class: Genetic Information Processing > Replication and repair

Base excision repair (BER) is the predominant DNA damage repair pathway for the processing of small base lesions, derived from oxidation and alkylation damages. BER is normally defined as DNA repair initiated by lesion-specific DNA glycosylases and completed by either of the two sub-pathways: short-patch BER where only one nucleotide is replaced and long-patch BER where 2-13 nucleotides are replaced. Each sub-pathway of BER relies on the formation of protein complexes that assemble at the site of the DNA lesion and facilitate repair in a coordinated fashion. This process of complex formation appears to provide an increase in specificity and efficiency to the BER pathway, thereby facilitating the maintenance of genome integrity by preventing the accumulation of highly toxic repair intermediates.

## Genes
* EP01_17275: endonuclease III [K10773; EC 3.2.2.-, 4.2.99.18]
* EP01_02665: uracil-DNA glycosylase [K03648; EC 3.2.2.27]
* EP01_02375: A/G-specific adenine glycosylase [K03575; EC 3.2.2.31]
* EP01_11465: 3-methyladenine DNA glycosylase [K03652; EC 3.2.2.21]
* EP01_07165: formamidopyrimidine-DNA glycosylase [K10563; EC 3.2.2.23, 4.2.99.18]
* EP01_13215: DNA methylation and regulatory protein Ada [K13529; EC 3.2.2.21]
* EP01_10895: exodeoxyribonuclease III [K01142; EC 3.1.11.2]
* EP01_02810: exodeoxyribonuclease III [K01142; EC 3.1.11.2]
* EP01_18235: DNA polymerase I [K02335; EC 2.7.7.7]
* EP01_07420: single-stranded DNA-binding protein [K07462; EC 3.1.-.-]
* EP01_12305: DNA ligase [K01972; EC 6.5.1.2]
